De Novo Triacylglycerol Biosynthesis TG(20:2(11Z,14Z)/22:2(13Z,16Z)/22:5(7Z,10Z,13Z,16Z,19Z)) (SMP0034782, PW035684)

Organism: Homo sapiens
Category: Metabolite Pathway / Metabolic

Description:
A triglyceride (TG, triacylglycerol, TAG, or triacylglyceride) is an ester derived from glycerol and three fatty acids. Triglycerides are the main constituents of body fat in humans and other animals, as well as vegetable fat. They are also present in the blood to enable the bidirectional transference of adipose fat and blood glucose from the liver, and are a major component of human skin oils. (Wikipedia) De novo biosynthesis of triglycerides is also known as the phosphatidic acid pathway, and it is mainly associated with the liver and adipose tissue. All membrane-localized enzymes are coloured dark green in the image. First, dihydroxyacetone phosphate (or glycerone phosphate) from glycolysis is used by the cytosolic enzyme glycerol-3-phosphate dehydrogenase [NAD(+)] to synthesize sn-glycerol 3-phosphate. Second, the mitochondrial outer membrane enzyme glycerol-3-phosphate acyltransferase esterifies an acyl-group to the sn-1 position of sn-glycerol 3-phosphate to form 1-acyl-sn-glycerol 3-phosphate (lysophosphatidic acid or LPA). The next three steps are localized to the endoplasmic reticulum membrane. The enzyme 1-acyl-sn-glycerol-3-phosphate acyltransferase converts LPA into phosphatidic acid (1,2-diacyl-sn-glycerol 3-phosphate) by esterifying an acyl-group to the sn-2 position of the glycerol backbone. Next, magnesium-dependent phosphatidate phosphatase catalyzes the conversion of phosphatidic acid into diacylglycerol. Last, the enzyme diacylglycerol O-acyltransferase synthesizes triacylglycerol from diacylglycerol and a fatty acyl-CoA.

Reactions and transport:
1. NADH + Dihydroxyacetone phosphate + Hydrogen Ion => NAD + Glycerol 3-phosphate; enzyme: Glycerol-3-phosphate dehydrogenase [NAD(+)], cytoplasmic (GPD1)
2. Eicosadienoyl-CoA + Glycerol 3-phosphate => Coenzyme A + LPA(20:2(11Z,14Z)/0:0); enzyme: Glycerol-3-phosphate acyltransferase 1, mitochondrial (GPAM)
3. Docosadienoyl-CoA + LPA(20:2(11Z,14Z)/0:0) => Coenzyme A + PA(20:2(11Z,14Z)/22:2(13Z,16Z)); enzyme: 1-acyl-sn-glycerol-3-phosphate acyltransferase alpha (AGPAT1)
4. Water + PA(20:2(11Z,14Z)/22:2(13Z,16Z)) => DG(20:2(11Z,14Z)/22:2(13Z,16Z)/0:0) + Phosphate; enzyme: Phosphatidate phosphatase LPIN1 (LPIN1)
5. DG(20:2(11Z,14Z)/22:2(13Z,16Z)/0:0) + Clupanodonoyl-CoA => Coenzyme A + TG(20:2(11Z,14Z)/22:2(13Z,16Z)/22:5(7Z,10Z,13Z,16Z,19Z)); enzyme: Diacylglycerol O-acyltransferase 1 (DGAT1)

Linked pathways:
Glycolysis via Dihydroxyacetone phosphate

Proteins:
Glycerol-3-phosphate acyltransferase 1, mitochondrial (GPAM, Q9HCL2); Glycerol-3-phosphate dehydrogenase [NAD(+)], cytoplasmic (GPD1, P21695); 1-acyl-sn-glycerol-3-phosphate acyltransferase alpha (AGPAT1, Q99943); Diacylglycerol O-acyltransferase 1 (DGAT1, O75907); Phosphatidate phosphatase LPIN1 (LPIN1, Q14693)

Metabolites:
Clupanodonoyl-CoA; Coenzyme A; DG(20:2(11Z,14Z)/22:2(13Z,16Z)/0:0); Dihydroxyacetone phosphate; Docosadienoyl-CoA; Eicosadienoyl-CoA; Glycerol 3-phosphate; Hydrogen Ion; LPA(20:2(11Z,14Z)/0:0); NAD; NADH; PA(20:2(11Z,14Z)/22:2(13Z,16Z)); Phosphate; TG(20:2(11Z,14Z)/22:2(13Z,16Z)/22:5(7Z,10Z,13Z,16Z,19Z)); Water

References:
PMID 18238778, PMID 21873652, PMID 16214399, PMID 8944226, PMID 24549054, PMID 7772607, PMID 14702039, PMID 17974005